One subsystem of MEintmetabat1091Balanced (celawson87/reverseEcology), a genome-scale metabolic model of an organism or community that the file does not name: 3 reactions and 1 gene.

- H2O + CELB → 2 D-Glucose in the cytoplasm. 1,4-beta-D-Glucan glucohydrolase (EC 3.2.1.74, 3.2.1.21), encoded by kb|g.236095.CDS.1537.
- H2O + alpha-Methyl-D-glucoside ⇌ D-Glucose + Methanol in the cytoplasm. beta-glucosidase (methyl-alpha-D-glucoside) (EC 3.2.1.21), encoded by kb|g.236095.CDS.1537.
- H2O + beta-Methylglucoside ⇌ D-Glucose + Methanol in the cytoplasm. beta-glucosidase (EC 3.2.1.21), encoded by kb|g.236095.CDS.1537.

Subsystem: Beta-Glucoside Metabolism|Fructooligosaccharides(FOS) and Raffinose Utilization|Sugar utilization in Thermotogales|Sucrose Metabolism